ah2.chip6.200301_constrained (YahyaFarooqi/AntiGEM): Pentose phosphate pathway
Organism: Bacillus subtilis subsp. subtilis str. 168
7 reactions and 6 genes.
The model file names no subsystems; reactions are grouped by the subsystem or pathway that their identifiers have in BiGG, VMH, KEGG or MetaCyc, so a group may be only a fragment of its pathway.

1. Glucose 6-phosphate dehydrogenase, EC 1.1.1.363, 1.1.1.49
   D-Glucose 6-phosphate + Nicotinamide adenine dinucleotide phosphate -> 6-phospho-D-glucono-1,5-lactone + H+ + Nicotinamide adenine dinucleotide phosphate - reduced  (cytosol)
   Genes: zwf [BSU23850]
   Rhea 15842, 15843; KEGG R00835; MetaNetX MNXR99907

2. 6-phosphogluconolactonase, EC 3.1.1.31
   6-phospho-D-glucono-1,5-lactone + H2O -> 6-Phospho-D-gluconate + H+  (cytosol)
   Rhea 12559, 12556; KEGG R02035; MetaNetX MNXR102539

3. Phosphogluconate dehydrogenase, EC 1.1.1.44, 1.1.1.351
   6-Phospho-D-gluconate + Nicotinamide adenine dinucleotide phosphate -> CO2 + Nicotinamide adenine dinucleotide phosphate - reduced + D-Ribulose 5-phosphate  (cytosol)
   Genes: gndA [BSU23860]
   Rhea 10116, 10117; KEGG R01528; MetaNetX MNXR100389

4. Ribose-5-phosphate isomerase, EC 5.3.1.6
   D-Ribulose 5-phosphate -> Alpha-D-Ribose 5-phosphate  (cytosol)
   Genes: rpiB [BSU36920]
   MetaNetX MNXR104084

5. Transaldolase, EC 2.2.1.2
   Glyceraldehyde 3-phosphate + Sedoheptulose 7-phosphate -> D-Erythrose 4-phosphate + D-Fructose 6-phosphate  (cytosol)
   Genes: tal [BSU37110]
   Rhea 17056, 17055; KEGG R01827; MetaNetX MNXR104715 Closed in the default model.

6. Transketolase, EC 2.2.1.1
   D-Fructose 6-phosphate + Glyceraldehyde 3-phosphate -> D-Erythrose 4-phosphate + D-Xylulose 5-phosphate  (cytosol)
   Genes: tktA [BSU17890]
   Rhea 27627, 27628; KEGG R01830; MetaNetX MNXR104869

7. Ribulose 5-phosphate 3-epimerase, EC 5.1.3.1
   D-Xylulose 5-phosphate -> D-Ribulose 5-phosphate  (cytosol)
   Genes: rpe [BSU15790]
   Rhea 13677, 13680; KEGG R01529; MetaNetX MNXR104083

Genes: zwf, rpe, rpiB, tal, tktA, gndA